Geraniol degradation in Xanthomonas oryzae pv. oryzae (strain MAFF 311018)
Subsystem of Path2Models BMID000000141313, a genome-scale metabolic model of Xanthomonas oryzae pv. oryzae (strain MAFF 311018). It holds 6 reactions and 6 genes.
The model assigns no subsystems; reactions are grouped by the KEGG pathway of their KEGG reaction, so a group may be only a fragment of its pathway. Arrows are two-way because the pipeline did not curate directions.

1. 3-methylcrotonyl-CoA:acetyl-CoA C-acyltransferase, EC 2.3.1.16
   CoA + 5-methyl-3-oxo-4-hexenoyl-CoA ⇌ acetyl-CoA(4-) + 3-methylbut-2-enoyl-CoA  (intracellular)
   Genes: XOO_2396
   KEGG R08095

2. 7-methyl-3-oxo-6-octenoyl-CoA:acetyl-CoA C-acyltransferase, EC 2.3.1.-, 2.3.1.16
   CoA + 7-methyl-3-oxooct-6-enoyl-CoA OK ⇌ acetyl-CoA(4-) + 5-methylhex-4-enoyl-CoA  (intracellular)
   Genes: XOO_2396
   KEGG R08091

3. R08092, EC 1.3.99.-
   FADH2 + (2E)-5-methylhexa-2,4-dienoyl-CoA ⇌ 5-methylhex-4-enoyl-CoA + FAD  (intracellular)
   Genes: XOO_1739 or XOO_1902 or XOO_1957
   KEGG R08092

4. 3-hydroxy-5-methylhex-4-enoyl-CoA:NAD+ oxidoreductase, EC 1.1.1.35
   H(+) + NADH(2-) + 5-methyl-3-oxo-4-hexenoyl-CoA ⇌ 3-hydroxy-5-methylhex-4-enoyl-CoA + NAD(+)  (intracellular)
   Genes: XOO_1744
   KEGG R08094

5. 3-hydroxy-5-methylhex-4-enoyl-CoA hydro-lyase, EC 4.2.1.-, 4.2.1.17
   H2O + (2E)-5-methylhexa-2,4-dienoyl-CoA ⇌ 3-hydroxy-5-methylhex-4-enoyl-CoA  (intracellular)
   Genes: XOO_1744
   KEGG R08093

6. 3-hydroxy-3-(4-methylpent-3-en-1-yl)glutaryl-CoA acetate-lyase (7-methyl-3-oxooct-6-enoyl-CoA-forming), EC 4.1.3.26, 4.1.3.4
   4 H(+) + acetate + 7-methyl-3-oxooct-6-enoyl-CoA OK ⇌ 4 H(+) + 3-hydroxy-3-(4-methylpent-3-en-1-yl)glutaryl-CoA(5-)  (intracellular)
   Genes: XOO_2753
   KEGG R08090

Genes: XOO_2396, XOO_1744, XOO_1739, XOO_1902, XOO_1957, XOO_2753